45067.5 (emmamglass/PATHGENN): Glycine, serine and threonine metabolism
Organism: Legionella lansingensis
27 reactions and 37 genes.
The model file names no subsystems; reactions are grouped by the subsystem or pathway that their identifiers have in BiGG, VMH, KEGG or MetaCyc, so a group may be only a fragment of its pathway.
The model names genes by KEGG entries, such as kci:CKCE_0405. These are probably homologs, not this organism's own genes.

reaction | equation | compartment | EC | gene rule | PMID
Aspartate Kinase | ATP + L-Aspartate <-> 4-Phospho-L-aspartate + ADP | cytosol | 2.7.2.4 | llg:44548918_00756 or llg:44548918_00744 | -
Aspartate-Semialdehyde Dehydrogenase | NADPH + H+ + 4-Phospho-L-aspartate <-> L-Aspartate4-semialdehyde + NADP + Phosphate | cytosol | 1.2.1.11 | kci:CKCE_0405 or llg:44548918_00616 | -
L-2,4-diaminobutyrate:2-oxoglutarate 4-aminotransferase | L-Glutamate + L-Aspartate4-semialdehyde <-> L-2,4-Diaminobutyrate + 2-Oxoglutarate | cytosol | 2.6.1.-, 2.6.1.76 | thk:CCZ27_04215 | -
rxn07840 | 2-Oxoglutarate + Ectoine + O2 -> 5-Hydroxyectoine + CO2 + Succinate | cytosol | 1.14.11.-, 1.14.11.55 | pbs:Plabr_2179 | -
3Php Transaminase | phosphoserine + 2-Oxoglutarate <-> 3-Phosphonooxypyruvate + L-Glutamate | cytosol | 2.6.1.52 | llg:44548918_01046 | -
Glycine Transaminase | L-Glutamate + Glyoxalate <-> 2-Oxoglutarate + Glycine | cytosol | 2.6.1.4, 2.6.1.44 | llg:44548918_01443 | -
Glycine-Cleavage Complex (Lipoylprotein), Mitochondrial | Lipoylprotein + Glycine + H+ <-> S-Aminomethyldihydrolipoylprotein + CO2 | cytosol | 1.4.4.2 | llg:44548918_00113 or llg:44548918_00111 | -
S-Aminomethyldihydrolipoylprotein:(6S)-Tetrahydrofolate Aminomethyltransferase (Ammonia-Forming) | Tetrahydrofolate + S-Aminomethyldihydrolipoylprotein <-> NH3 + 5-10-Methylenetetrahydrofolate + Dihydrolipolprotein | cytosol | 2.1.2.10 | llg:44548918_00115 or bsed:DN745_17140 | -
5,10-Methylenetetrahydrofolate:glycine hydroxymethyltransferase | L-Serine + Tetrahydrofolate <-> H2O + Glycine + 5-10-Methylenetetrahydrofolate | cytosol | 2.1.2.1 | llg:44548918_02082 | -
Acetyl-Coa:Glycine C-Acetyltransferase | Acetyl-CoA + Glycine <-> L-2-Amino-acetoacetate + CoA | cytosol | 2.3.1.29 | llg:44548918_02031 | -
L-Threonine:NAD+ oxidoreductase | NAD + L-Threonine <-> NADH + H+ + L-2-Amino-acetoacetate | cytosol | 1.1.1.103 | llg:44548918_02030 | -
Rxn0-5234.M.Chlamyexp.L-Allo-Threonine | L-Allothreonine <-> Glycine + Acetaldehyde | cytosol | 4.1.2.48, 4.1.2.49, 4.1.2.5 | llg:44548918_02399 | -
Threonine Aldolase | L-Threonine <-> Glycine + Acetaldehyde | cytosol | 4.1.2.5 | llg:44548918_02399 | -
dihydrolipoylprotein:NAD+ oxidoreductase | Dihydrolipolprotein + NAD <-> NADH + H+ + Lipoylprotein | cytosol | 1.8.1.4 | sdo:SD1155_02160 or tex:Teth514_2038 or llg:44548918_01033 | -
N2-acetyl-L-2,4-diaminobutanoate amidohydrolase | H2O + (2S)-2-acetamido-4-aminobutanoate <-> Acetate + L-2,4-Diaminobutyrate | cytosol | 3.5.1.-, 3.5.1.125 | echi:FKX85_16955 or daa:AKL17_0185 | -
L-O-Phosphoserine phosphohydrolase | H2O + phosphoserine -> L-Serine + Phosphate | cytosol | 3.1.3.3 | scd:Spica_2591 | -
Cdp-Diacylglycerol:L-Serine 3-Phosphatidyltransferase | L-Serine + CDP-diacylglycerol <-> ps_BS + CMP + H+ | cytosol | 2.7.8.8 | llg:44548918_00454 | -
L-Serine Ammonia-Lyase | L-Serine -> NH3 + Pyruvate | cytosol | 4.2.1.13, 4.3.1.17, 4.3.1.19 | llg:44548918_01679 or llg:44548918_01729 or llg:44548918_01400 | -
Tryptophan Synthase | L-Serine + Indoleglycerol phosphate <-> H2O + L-Tryptophan + Glyceraldehyde3-phosphate | cytosol | 4.2.1.20 | llg:44548918_01008 or llg:44548918_01009 | -
ATP:L-homoserine O-phosphotransferase | L-Homoserine + ATP -> O-Phospho-L-homoserine + ADP + H+ | cytosol | 2.7.1.39 | scu:SCE1572_02930 or this:HZT40_22850 | -
L-serine dehydratase | L-Threonine -> NH3 + 2-Oxobutyrate | cytosol | 4.3.1.19 | llg:44548918_01679 or llg:44548918_01400 | -
Cystathionine gamma-lyase | Cystathionine + H2O -> NH3 + L-Cysteine + 2-Oxobutyrate | cytosol | 4.4.1.1 | llg:44548918_00921 | -
D-Glycerate Dehydrogenase | Glycerate + NAD <-> Hydroxypyruvate + NADH + H+ | cytosol | 1.1.1.26, 1.1.1.29, 1.1.1.81 | llg:44548918_00530 | -
D-Serine Ammonia-Lyase | D-Serine -> NH3 + Pyruvate | cytosol | 4.3.1.18 | vvy:VVA1146 | -
R09800 | H2O + Ectoine <-> (2S)-2-acetamido-4-aminobutanoate | cytosol | 3.5.4.44 | rel:REMIM1_PE00247 or grc:GI584_02830 | -
choline,reduced-ferredoxin:oxygen oxidoreductase | O2 + 2 H+ + Choline + 2 Reducedferredoxin <-> Betaine aldehyde + 2 H2O + 2 Oxidizedferredoxin | cytosol | 1.14.15.7 | llg:44548918_00361 | -
SARCOX-RXN | Sarcosine + H2O + O2 -> H2O2 + Glycine + Formaldehyde | cytosol | 1.5.3.1 | vig:BKP57_03350 | -